One subsystem of C_beijerinckii_791 (DriesClose/Validation-PaRMMoSaHN), a genome-scale metabolic model of an organism or community that the file does not name: 15 reactions and 3 genes.

1. NAD+ phosphohydrolase, EC 3.6.1.9, 3.6.1.19
   H2O + NAD => 2 H+ + AMP + Nicotinamide ribonucleotide  (cytosol)
   Genes: HFBJIN_00500 or HFBJIN_02760 or HFBJIN_03550

2. FAD nucleotidohydrolase, EC 3.6.1.9, 3.6.1.19
   H2O + FAD => 2 H+ + AMP + FMN  (cytosol)
   Genes: HFBJIN_00500 or HFBJIN_02760 or HFBJIN_03550

3. UDP-glucose glucophosphohydrolase, EC 3.6.1.9, 3.6.1.19
   H2O + UDP-glucose => 2 H+ + UMP + Glucose-1-phosphate  (cytosol)
   Genes: HFBJIN_00500 or HFBJIN_02760 or HFBJIN_03550

4. GTP diphosphohydrolase (diphosphate-forming), EC 3.6.1.9, 3.6.1.19
   H2O + GTP => PPi + 2 H+ + GMP  (cytosol)
   Genes: HFBJIN_00500 or HFBJIN_02760 or HFBJIN_03550

5. 3'-phosphoadenylyl-sulfate sulfohydrolase, EC 3.6.1.9, 3.6.1.19
   H2O + 3-phosphoadenylylsulfate => 2 H+ + Adenosine 3-5-bisphosphate + Sulfate  (cytosol)
   Genes: HFBJIN_00500 or HFBJIN_02760 or HFBJIN_03550

6. Uridine triphosphate pyrophosphohydrolase, EC 3.6.1.9, 3.6.1.19
   H2O + UTP => PPi + 2 H+ + UMP  (cytosol)
   Genes: HFBJIN_00500 or HFBJIN_02760 or HFBJIN_03550

7. Inosine 5'-triphosphate pyrophosphohydrolase, EC 3.6.1.9, 3.6.1.19
   H2O + ITP => PPi + 2 H+ + IMP  (cytosol)
   Genes: HFBJIN_00500 or HFBJIN_02760 or HFBJIN_03550

8. 2'-Deoxyguanosine 5'-triphosphate diphosphohydrolase, EC 3.6.1.9, 3.6.1.19
   H2O + dGTP => PPi + 2 H+ + dGMP  (cytosol)
   Genes: HFBJIN_00500 or HFBJIN_02760 or HFBJIN_03550

9. dUTP nucleotidohydrolase, EC 3.6.1.9, 3.6.1.19
   H2O + dUTP => PPi + 2 H+ + dUMP  (cytosol)
   Genes: HFBJIN_00500 or HFBJIN_02760 or HFBJIN_03550

10. XTP pyrophosphohydrolase, EC 3.6.1.9, 3.6.1.19
   H2O + XTP => PPi + 2 H+ + XMP  (cytosol)
   Genes: HFBJIN_00500 or HFBJIN_02760 or HFBJIN_03550

11. Deamino-NAD+ nucleotidohydrolase, EC 3.6.1.9, 3.6.1.19
   H2O + Deamido-NAD => 2 H+ + AMP + Nicotinate ribonucleotide  (cytosol)
   Genes: HFBJIN_00500 or HFBJIN_02760 or HFBJIN_03550

12. Dephospho-CoA nucleotidohydrolase, EC 3.6.1.9, 3.6.1.19
   H2O + Dephospho-CoA => 2 H+ + AMP + Phosphopantetheine  (cytosol)
   Genes: HFBJIN_00500 or HFBJIN_02760 or HFBJIN_03550

13. 2'-Deoxyinosine-5'-triphosphate pyrophosphohydrolase, EC 3.6.1.9, 3.6.1.19
   H2O + dITP => PPi + 2 H+ + dIMP  (cytosol)
   Genes: HFBJIN_00500 or HFBJIN_02760 or HFBJIN_03550

14. Dinucleotide nucleotidohydrolase, EC 3.6.1.9, 3.6.1.19
   H2O + Dinucleotide => 2 Mononucleotide  (cytosol)
   Genes: HFBJIN_00500 or HFBJIN_02760 or HFBJIN_03550

15. inosine triphosphate pyrophosphatase, EC 3.6.1.9, 3.6.1.19
   H2O + 6-Thioinosine-5'-triphosphate => PPi + H+ + 6-Thioinosine 5'-monophosphate  (cytosol)
   Genes: HFBJIN_00500 or HFBJIN_02760 or HFBJIN_03550

Genes: HFBJIN_00500, HFBJIN_02760, HFBJIN_03550

Subsystem: pyrimidine deoxyribonucleotides dephosphorylation